Exchange and demand reactions in Enterococcus sp. FDAARGOS_553
Subsystem of 2420313.3 (emmamglass/PATHGENN), a genome-scale metabolic model of Enterococcus sp. FDAARGOS_553. It holds 48 reactions.

Boundary reactions, extracellular, both ways: Riboflavin; Nicotinamide; L-Cysteine; Phosphate; L-Proline; Fe2+; L-Valine; HYXN; Ca2+; L-Isoleucine; Mg; L-Tryptophan; BIOT; L-Lysine; PAN; L-Methionine; Cl-; Co2+; Folate; L-Histidine; Pyridoxol; K+; L-Leucine; L-Tyrosine; Thyminose; Mn2+; Na+; L-Alanine; L-Arginine; L-Asparagine; L-Aspartate; L-Glutamine; L-Glutamate; Glycine; L-Phenylalanine; L-Serine; L-Threonine; D-Glucose.
Boundary reactions, cytosol, both ways: Nitrite; CoM-S-S-CoB; N2; H2CO3; Sulfite; HTP; Nitrate; CoM; NH4OH.
Boundary reactions, cytosol, leaves the system: Biomass.